Purine catabolism in Enterococcus durans ATCC 6056
Subsystem of AGORA2 Enterococcus durans ATCC 6056, a genome-scale metabolic model of Enterococcus durans ATCC 6056, version 2.01. It holds 7 reactions and 5 genes.

reaction | equation | compartment | EC | gene rule | PMID
5aizc decarboxylase | 5-amino-1-(5-phospho-D-ribosyl)imidazole-4-carboxylate + H+ -> 5-amino-1-(5-phospho-D-ribosyl)imidazole + CO2 | cytosol | 4.1.1.21 | (g.29871.CDS.2632 and g.29871.CDS.2772) or g.29871.CDS.2632 or g.29871.CDS.2772 | -
Purine-Nucleoside Phosphorylase (Deoxyadenosine) | 2-deoxyadenosine + phosphate <-> 2-Deoxy-D-ribose 1-phosphate + Adenine | cytosol | 2.4.2.1 | g.29871.CDS.827 or g.29871.CDS.739 | -
Purine-Nucleoside Phosphorylase (Deoxyguanosine) | Deoxyguanosine + phosphate <-> 2-Deoxy-D-ribose 1-phosphate + Guanine | cytosol | 2.4.2.1, 2.4.2.4 | g.29871.CDS.739 or g.29871.CDS.827 | -
Purine-Nucleoside Phosphorylase (Deoxyinosine) | Deoxyinosine + phosphate <-> 2-Deoxy-D-ribose 1-phosphate + Hypoxanthine | cytosol | 2.4.2.1, 2.4.2.4 | g.29871.CDS.827 or g.29871.CDS.739 | -
Purine-Nucleoside Phosphorylase (Inosine) | Inosine + phosphate <-> Hypoxanthine + alpha-D-Ribose 1-phosphate | cytosol | 2.4.2.1, 2.4.2.15 | g.29871.CDS.827 or g.29871.CDS.739 | -
Purine-Nucleoside Phosphorylase (Guanosine) | Guanosine + phosphate <-> Guanine + alpha-D-Ribose 1-phosphate | cytosol | 2.4.2.1, 2.4.2.15 | g.29871.CDS.827 or g.29871.CDS.739 | -
xanthine phosphoribosyltransferase | 5-Phospho-alpha-D-ribose 1-diphosphate + Xanthine -> Diphosphate + Xanthosine 5-phosphate | cytosol | 2.4.2.22, 2.4.2.8 | 1140001.4.2515.peg | -